# Citrate cycle (TCA cycle) - Stenotrophomonas sp. LM091
KEGG pathway slm00020
Organism: Stenotrophomonas sp. LM091 (Prokaryotes > Bacteria > other Gammaproteobacteria > Stenotrophomonas)
Derived from the reference map by orthology, which does not show that the pathway is active here.
Class: Metabolism > Carbohydrate metabolism

[Citrate cycle (TCA cycle, Krebs cycle) (module M00009, complete in this genome)]
1. Acetyl-CoA + Oxaloacetate <=> Citrate. Citrate + CoA <=> Acetyl-CoA + H2O + Oxaloacetate (R00351, EC 2.3.3.1, 2.3.3.5). Catalysed by citrate synthase: BIZ42_05780; 2-methylcitrate synthase: BIZ42_04755.
2. Citrate <=> Isocitrate. Citrate <=> cis-Aconitate + H2O (R01325, EC 4.2.1.3). Catalysed by aconitate hydratase 2 / 2-methylisocitrate dehydratase: BIZ42_18415; aconitate hydratase A / 2-methylisocitrate dehydratase: BIZ42_18400. Then: Isocitrate <=> cis-Aconitate + H2O (R01900, EC 4.2.1.3). Catalysed by aconitate hydratase 2 / 2-methylisocitrate dehydratase: BIZ42_18415; aconitate hydratase A / 2-methylisocitrate dehydratase: BIZ42_18400. Alternatively: Citrate <=> Isocitrate (R01324, EC 4.2.1.3). Catalysed by aconitate hydratase 2 / 2-methylisocitrate dehydratase: BIZ42_18415; aconitate hydratase A / 2-methylisocitrate dehydratase: BIZ42_18400.
3. Isocitrate => 2-Oxoglutarate. Isocitrate + NADP+ <=> Oxalosuccinate + NADPH + H+ (R01899, EC 1.1.1.42). Catalysed by isocitrate dehydrogenase: BIZ42_07910. Then: Oxalosuccinate <=> 2-Oxoglutarate + CO2 (R00268, EC 1.1.1.42). Catalysed by isocitrate dehydrogenase: BIZ42_07910. Alternatively: Isocitrate + NADP+ <=> 2-Oxoglutarate + CO2 + NADPH + H+ (R00267, EC 1.1.1.42). Catalysed by isocitrate dehydrogenase: BIZ42_07910. Alternatively: Isocitrate + NAD+ <=> 2-Oxoglutarate + CO2 + NADH + H+ (R00709, EC 1.1.1.41). Catalysed by isocitrate dehydrogenase (NAD+): BIZ42_13380.
4. 2-Oxoglutarate + Enzyme N6-(lipoyl)lysine => [Dihydrolipoyllysine-residue succinyltransferase] S-succinyldihydrolipoyllysine. 2-Oxoglutarate + Thiamin diphosphate <=> 3-Carboxy-1-hydroxypropyl-ThPP + CO2 (R00621, EC 1.2.4.2). Catalysed by 2-oxoglutarate dehydrogenase E1 component: BIZ42_02775. Then: 3-Carboxy-1-hydroxypropyl-ThPP + Enzyme N6-(lipoyl)lysine <=> [Dihydrolipoyllysine-residue succinyltransferase] S-succinyldihydrolipoyllysine + Thiamin diphosphate (R03316, EC 1.2.4.2). Catalysed by 2-oxoglutarate dehydrogenase E1 component: BIZ42_02775. Alternatively: 2-Oxoglutarate + Enzyme N6-(lipoyl)lysine <=> [Dihydrolipoyllysine-residue succinyltransferase] S-succinyldihydrolipoyllysine + CO2 (R01700, EC 1.2.4.2). Catalysed by 2-oxoglutarate dehydrogenase E1 component: BIZ42_02775.
5. [Dihydrolipoyllysine-residue succinyltransferase] S-succinyldihydrolipoyllysine <=> Succinyl-CoA + Enzyme N6-(dihydrolipoyl)lysine. Succinyl-CoA + Enzyme N6-(dihydrolipoyl)lysine <=> CoA + [Dihydrolipoyllysine-residue succinyltransferase] S-succinyldihydrolipoyllysine (R02570, EC 2.3.1.61). Catalysed by 2-oxoglutarate dehydrogenase E2 component (dihydrolipoamide succinyltransferase): BIZ42_02780.
6. Enzyme N6-(dihydrolipoyl)lysine <=> Enzyme N6-(lipoyl)lysine. Enzyme N6-(dihydrolipoyl)lysine + NAD+ <=> Enzyme N6-(lipoyl)lysine + NADH + H+ (R07618, EC 1.8.1.4). Catalysed by dihydrolipoyl dehydrogenase: BIZ42_02255, BIZ42_02785, BIZ42_07185, BIZ42_17750.
7. Succinyl-CoA <=> Succinate. ATP + Succinate + CoA <=> ADP + Orthophosphate + Succinyl-CoA (R00405, EC 6.2.1.5). Catalysed by succinyl-CoA synthetase alpha subunit: BIZ42_05425; succinyl-CoA synthetase beta subunit: BIZ42_05430. Alternatively: Succinyl-CoA + Acetate <=> Acetyl-CoA + Succinate (R10343, EC 2.8.3.18). Catalysed by succinyl-CoA:acetate CoA-transferase: BIZ42_11345.
8. Succinate <=> Fumarate. Quinone + Succinate <=> Hydroquinone + Fumarate (R02164, EC 1.3.5.1). Catalysed by succinate dehydrogenase flavoprotein subunit: BIZ42_16975; succinate dehydrogenase iron-sulfur subunit: BIZ42_16980; succinate dehydrogenase cytochrome b subunit: BIZ42_16965; succinate dehydrogenase membrane anchor subunit: BIZ42_16970.
9. Fumarate <=> (S)-Malate. (S)-Malate <=> Fumarate + H2O (R01082, EC 4.2.1.2). Catalysed by fumarate hydratase, class I: BIZ42_02890; fumarate hydratase, class II: aspA (BIZ42_02750).
10. (S)-Malate => Oxaloacetate. (S)-Malate + NAD+ <=> Oxaloacetate + NADH + H+ (R00342, EC 1.1.1.37). Catalysed by malate dehydrogenase: BIZ42_13205. Alternatively: (S)-Malate + Quinone <=> Oxaloacetate + Hydroquinone (R00361, EC 1.1.5.4). Catalysed by malate dehydrogenase (quinone): BIZ42_14585.

[Pyruvate oxidation, pyruvate => acetyl-CoA (module M00307, complete in this genome)]
1. Pyruvate + Thiamin diphosphate => 2-(alpha-Hydroxyethyl)thiamine diphosphate. Pyruvate + Thiamin diphosphate <=> 2-(alpha-Hydroxyethyl)thiamine diphosphate + CO2 (R00014, EC 1.2.4.1). Catalysed by pyruvate dehydrogenase E1 component: BIZ42_10495, BIZ42_11410.
2. 2-(alpha-Hydroxyethyl)thiamine diphosphate + Enzyme N6-(lipoyl)lysine <=> [Dihydrolipoyllysine-residue acetyltransferase] S-acetyldihydrolipoyllysine + Thiamin diphosphate (R03270, EC 1.2.4.1). Catalysed by pyruvate dehydrogenase E1 component: BIZ42_10495, BIZ42_11410.
3. [Dihydrolipoyllysine-residue acetyltransferase] S-acetyldihydrolipoyllysine <=> Acetyl-CoA + Enzyme N6-(dihydrolipoyl)lysine. Acetyl-CoA + Enzyme N6-(dihydrolipoyl)lysine <=> CoA + [Dihydrolipoyllysine-residue acetyltransferase] S-acetyldihydrolipoyllysine (R02569, EC 2.3.1.12). Catalysed by pyruvate dehydrogenase E2 component (dihydrolipoyllysine-residue acetyltransferase): BIZ42_07195.
  Alternative to steps 1-3: Pyruvate => Acetyl-CoA. Pyruvate + CoA + NAD+ <=> Acetyl-CoA + CO2 + NADH + H+ (R00209, EC 1.2.1.104). Catalysed by pyruvate dehydrogenase E1 component: BIZ42_10495, BIZ42_11410; dihydrolipoyl dehydrogenase: BIZ42_02255, BIZ42_02785, BIZ42_07185, BIZ42_17750; pyruvate dehydrogenase E2 component (dihydrolipoyllysine-residue acetyltransferase): BIZ42_07195.
4. Enzyme N6-(dihydrolipoyl)lysine <=> Enzyme N6-(lipoyl)lysine. Reaction R07618 (BIZ42_02255, BIZ42_02785, BIZ42_07185, BIZ42_17750), as in step 6 of module M00009.

[Modules complete in this genome]
  Citrate cycle, first carbon oxidation, oxaloacetate => 2-oxoglutarate (M00010)
  Citrate cycle, second carbon oxidation, 2-oxoglutarate => oxaloacetate (M00011)
  Citrate cycle (TCA cycle, Krebs cycle) (M00009)
  Pyruvate oxidation, pyruvate => acetyl-CoA (M00307)
  Methylcitrate cycle (M00982)
